One subsystem of GCA_001077535.2 (dienerlab/2026_strain_course), a genome-scale metabolic model of an organism or community that the file does not name: 13 reactions and 4 genes.

reaction | equation | compartment | EC | gene rule | PMID
Adenosine aminohydrolase | H2O + H+ + Adenosine -> NH3 + Inosine | cytosol | 3.5.4.4 | CP011968_1_1697 | -
inosine:phosphate alpha-D-ribosyltransferase | Phosphate + Inosine <-> Ribose 1-phosphate + HYXN | cytosol | 2.4.2.1 | CP011968_1_1171 or CP011968_1_1603 | -
Deoxyinosine:orthophosphate ribosyltransferase | Phosphate + Deoxyinosine <-> HYXN + deoxyribose-1-phosphate | cytosol | 2.4.2.2, 2.4.2.4 | CP011968_1_1171 or CP011968_1_1172 or CP011968_1_1603 | -
Deoxyguanosine:orthophosphate ribosyltransferase | Phosphate + Deoxyguanosine <-> Guanine + deoxyribose-1-phosphate | cytosol | 2.4.2.2, 2.4.2.4 | CP011968_1_1171 or CP011968_1_1172 or CP011968_1_1603 | -
guanosine:phosphate alpha-D-ribosyltransferase | Phosphate + Guanosine <-> Ribose 1-phosphate + Guanine | cytosol | 2.4.2.1 | CP011968_1_1171 or CP011968_1_1603 | -
Adenosine:phosphate alpha-D-ribosyltransferase | Phosphate + Adenosine <-> Adenine + Ribose 1-phosphate | cytosol | 2.4.2.1 | CP011968_1_1171 or CP011968_1_1603 | -
Deoxyadenosine:orthophosphate ribosyltransferase | Phosphate + Deoxyadenosine <-> Adenine + deoxyribose-1-phosphate | cytosol | 2.4.2.1 | CP011968_1_1171 or CP011968_1_1603 | -
deoxyuridine:orthophosphate 2-deoxy-D-ribosyltransferase | Phosphate + Deoxyuridine <-> Uracil + deoxyribose-1-phosphate | cytosol | 2.4.2.2, 2.4.2.4 | CP011968_1_1171 or CP011968_1_1172 or CP011968_1_1603 | -
purine-nucleoside:phosphate ribosyltransferase | Phosphate + Nebularine <-> Ribose 1-phosphate + Purine | cytosol | 2.4.2.1 | CP011968_1_1171 or CP011968_1_1603 | -
N-Ribosylnicotinamide:orthophosphate ribosyltransferase | Phosphate + N-Ribosylnicotinamide -> H+ + Ribose 1-phosphate + Nicotinamide | cytosol | 2.4.2.1 | CP011968_1_1171 or CP011968_1_1603 | -
Nicotinate D-ribonucleoside:orthophosphate ribosyltransferase | Phosphate + Nicotinate D-ribonucleoside -> H+ + Ribose 1-phosphate + Niacin | cytosol | 2.4.2.1 | CP011968_1_1171 or CP011968_1_1603 | -
Xanthosine:orthophosphate ribosyltransferase | Phosphate + Xanthosine -> Ribose 1-phosphate + XAN | cytosol | 2.4.2.1 | CP011968_1_1171 or CP011968_1_1603 | -
Deoxyadenosine aminohydrolase | H2O + H+ + Deoxyadenosine -> NH3 + Deoxyinosine | cytosol | 3.5.4.4 | CP011968_1_1697 | -

Subsystem: purine deoxyribonucleosides degradation I